A KEGG organism pathway
Organism: Pseudomonas pergaminensis (Prokaryotes > Bacteria > other Gammaproteobacteria > Pseudomonas)
Derived from the reference map by orthology, which does not show that the pathway is active here.
Only part of this genome's gene assignments is listed here. (part 1 of 2)

Reaction sequence 1:
(1) L-Glutamate => L-Glutamyl-tRNA(Glu). tRNA(Glu) + L-Glutamate + ATP <=> L-Glutamyl-tRNA(Glu) + Diphosphate + AMP (R05578, EC 6.1.1.17). Catalysed by glutamyl-tRNA synthetase: gltX (KUA23_20410).
(2) L-Glutamyl-tRNA(Glu) => (S)-4-Amino-5-oxopentanoate. L-Glutamyl-tRNA(Glu) + NADPH + H+ <=> (S)-4-Amino-5-oxopentanoate + tRNA(Glu) + NADP+ (R04109, EC 1.2.1.70). Catalysed by glutamyl-tRNA reductase: hemA (KUA23_03900).
(3) (S)-4-Amino-5-oxopentanoate => 5-Aminolevulinate. 5-Aminolevulinate <=> (S)-4-Amino-5-oxopentanoate (R02272, EC 5.4.3.8). Catalysed by glutamate-1-semialdehyde 2,1-aminomutase: hemL (KUA23_26305).
(4) 5-Aminolevulinate => Porphobilinogen. 2 5-Aminolevulinate <=> Porphobilinogen + 2 H2O (R00036, EC 4.2.1.24). Catalysed by porphobilinogen synthase: hemB (KUA23_10700), hemB (KUA23_28935).
(5) Porphobilinogen => Hydroxymethylbilane. 4 Porphobilinogen + H2O <=> Hydroxymethylbilane + 4 Ammonia (R00084, EC 2.5.1.61). Catalysed by hydroxymethylbilane synthase: hemC (KUA23_29035).
(6) Hydroxymethylbilane => Uroporphyrinogen III. Hydroxymethylbilane <=> Uroporphyrinogen III + H2O (R03165, EC 4.2.1.75). Catalysed by uroporphyrinogen-III synthase: KUA23_30330.
(7) Uroporphyrinogen III => Coproporphyrinogen III. Uroporphyrinogen III <=> Coproporphyrinogen III + 4 CO2 (R03197, EC 4.1.1.37). Catalysed by uroporphyrinogen decarboxylase: hemE (KUA23_02135).
(8) Coproporphyrinogen III => Protoporphyrinogen IX. Coproporphyrinogen III + Oxygen <=> Protoporphyrinogen IX + 2 CO2 + 2 H2O (R03220, EC 1.3.3.3). Catalysed by coproporphyrinogen III oxidase: hemF (KUA23_00115). Alternatively: Coproporphyrinogen III + 2 S-Adenosyl-L-methionine <=> Protoporphyrinogen IX + 2 CO2 + 2 L-Methionine + 2 5'-Deoxyadenosine (R06895, EC 1.3.98.3). Catalysed by oxygen-independent coproporphyrinogen III oxidase: hemN (KUA23_22260).
(9) Protoporphyrinogen IX => Protoporphyrin. Protoporphyrinogen IX + 3 Acceptor <=> Protoporphyrin + 3 Reduced acceptor (R12605, EC 1.3.99.-). Catalysed by protoporphyrinogen IX oxidase: hemJ (KUA23_27130).
(10) Protoporphyrin => Heme. Protoporphyrin + Fe2+ <=> Heme + 2 H+ (R00310, EC 4.98.1.1). Catalysed by protoporphyrin/coproporphyrin ferrochelatase: hemH (KUA23_03995).

Reaction sequence 2:
(1) Cob(II)yrinate a,c diamide => Adenosyl cobyrinate a,c diamide. 2 ATP + 2 Cob(II)yrinate a,c diamide + [Reduced NADPH---hemoprotein reductase] <=> 2 Triphosphate + 2 Adenosyl cobyrinate a,c diamide + [Oxidized NADPH---hemoprotein reductase] (R12184, EC 2.5.1.17). Catalysed by cob(I)alamin adenosyltransferase: KUA23_24195; cob(I)alamin adenosyltransferase: cobO (KUA23_21895).
(2) Adenosyl cobyrinate a,c diamide => Adenosyl cobyrinate hexaamide. Adenosyl cobyrinate a,c diamide + 4 L-Glutamine + 4 ATP + 4 H2O <=> Adenosyl cobyrinate hexaamide + 4 L-Glutamate + 4 Orthophosphate + 4 ADP (R05225, EC 6.3.5.10). Catalysed by adenosylcobyric acid synthase: KUA23_21870.
(3) Adenosyl cobyrinate hexaamide => Adenosyl cobinamide. ATP + Adenosyl cobyrinate hexaamide + (R)-1-Aminopropan-2-ol <=> ADP + Orthophosphate + Adenosyl cobinamide (R07302, EC 6.3.1.10). Catalysed by cobalamin biosynthesis protein CobC: cobD (KUA23_21875); adenosylcobinamide-phosphate synthase: cbiB (KUA23_21880).
(4) Adenosyl cobinamide => Adenosyl cobinamide phosphate. Adenosyl cobinamide + ATP <=> Adenosyl cobinamide phosphate + ADP (R05221, EC 2.7.1.156). Catalysed by adenosylcobinamide kinase / adenosylcobinamide-phosphate guanylyltransferase: cobU (KUA23_21865). Alternatively: Adenosyl cobinamide + GTP <=> Adenosyl cobinamide phosphate + GDP (R06558, EC 2.7.1.156). Catalysed by adenosylcobinamide kinase / adenosylcobinamide-phosphate guanylyltransferase: cobU.
Alternative to steps 3-4: Adenosyl cobyrinate hexaamide => Adenosyl cobinamide phosphate. Adenosyl cobyrinate hexaamide + D-1-Aminopropan-2-ol O-phosphate + ATP <=> Adenosyl cobinamide phosphate + ADP + Orthophosphate (R06529, EC 6.3.1.10). Catalysed by cobalamin biosynthesis protein CobC: cobD; adenosylcobinamide-phosphate synthase: cbiB.
(5) Adenosyl cobinamide phosphate => Adenosine-GDP-cobinamide. Adenosyl cobinamide phosphate + GTP <=> Adenosine-GDP-cobinamide + Diphosphate (R05222, EC 2.7.7.62). Catalysed by adenosylcobinamide kinase / adenosylcobinamide-phosphate guanylyltransferase: cobU.
(6) New starting compound: Dimethylbenzimidazole => N1-(5-Phospho-alpha-D-ribosyl)-5,6-dimethylbenzimidazole. Nicotinate D-ribonucleotide + Dimethylbenzimidazole <=> Nicotinate + N1-(5-Phospho-alpha-D-ribosyl)-5,6-dimethylbenzimidazole + H+ (R04148, EC 2.4.2.21). Catalysed by nicotinate-nucleotide--dimethylbenzimidazole phosphoribosyltransferase: cobT (KUA23_21860).
(7) N1-(5-Phospho-alpha-D-ribosyl)-5,6-dimethylbenzimidazole => alpha-Ribazole. N1-(5-Phospho-alpha-D-ribosyl)-5,6-dimethylbenzimidazole + H2O <=> alpha-Ribazole + Orthophosphate (R04594, EC 3.1.3.73). Catalysed by alpha-ribazole phosphatase: cobC (KUA23_21855).
(8) Adenosine-GDP-cobinamide + alpha-Ribazole => Cobamide coenzyme. Cobamide coenzyme + GMP <=> Adenosine-GDP-cobinamide + alpha-Ribazole (R05223, EC 2.7.8.26). Catalysed by adenosylcobinamide-GDP ribazoletransferase: KUA23_21850.

Reaction sequence 3 (genes listed for only part of it):
(1) Chorismate <=> 4-Hydroxybenzoate. 4-Hydroxybenzoate + Pyruvate <=> Chorismate (R01302, EC 4.1.3.40). Catalysed by chorismate lyase: KUA23_29520.
(2) 4-Hydroxybenzoate + all-trans-Polyprenyl diphosphate => 4-Hydroxy-3-polyprenylbenzoate. all-trans-Polyprenyl diphosphate + 4-Hydroxybenzoate <=> 4-Hydroxy-3-polyprenylbenzoate + Diphosphate (R05000, EC 2.5.1.39). Catalysed by 4-hydroxybenzoate polyprenyltransferase: ubiA (KUA23_29525).
(3) 4-Hydroxy-3-polyprenylbenzoate => 2-Polyprenylphenol. 2-Polyprenylphenol + CO2 <=> 4-Hydroxy-3-polyprenylbenzoate (R04985, EC 4.1.1.98). Catalysed by 4-hydroxy-3-polyprenylbenzoate decarboxylase: ubiD (KUA23_28865); flavin prenyltransferase: ubiX (KUA23_26490).
(4) 2-Polyprenylphenol => 2-Polyprenyl-6-hydroxyphenol. Reaction R08768.
(5) 2-Polyprenyl-6-hydroxyphenol => 2-Polyprenyl-6-methoxyphenol. 2-Polyprenyl-6-hydroxyphenol + S-Adenosyl-L-methionine <=> 2-Polyprenyl-6-methoxyphenol + S-Adenosyl-L-homocysteine (R08769, EC 2.1.1.222). Catalysed by 2-polyprenyl-6-hydroxyphenyl methylase / 3-demethylubiquinone-9 3-methyltransferase: ubiG (KUA23_08480).
(6) 2-Polyprenyl-6-methoxyphenol => 2-Methoxy-6-all-trans-polyprenyl-1,4-benzoquinol. 2-Polyprenyl-6-methoxyphenol + Oxygen <=> 2-Methoxy-6-all-trans-polyprenyl-1,4-benzoquinol + H2O (R12658, EC 1.14.13.-). Catalysed by 2-octaprenyl-6-methoxyphenol hydroxylase: ubiH (KUA23_28770).
(7) 2-Methoxy-6-all-trans-polyprenyl-1,4-benzoquinol => 5-Methoxy-2-methyl-3-(all-trans-polyprenyl)benzene-1,4-diol. S-Adenosyl-L-methionine + 2-Methoxy-6-all-trans-polyprenyl-1,4-benzoquinol <=> S-Adenosyl-L-homocysteine + 5-Methoxy-2-methyl-3-(all-trans-polyprenyl)benzene-1,4-diol (R09737, EC 2.1.1.201). Catalysed by demethylmenaquinone methyltransferase / 2-methoxy-6-polyprenyl-1,4-benzoquinol methylase: ubiE (KUA23_01955).
(8) 5-Methoxy-2-methyl-3-(all-trans-polyprenyl)benzene-1,4-diol => 3-Demethylubiquinol. 5-Methoxy-2-methyl-3-(all-trans-polyprenyl)benzene-1,4-diol + Reduced acceptor + Oxygen <=> 3-Demethylubiquinol + Acceptor + H2O (R12067, EC 1.14.99.60). Catalysed by 3-demethoxyubiquinol 3-hydroxylase: coq7 (KUA23_27155).
(9) 3-Demethylubiquinol => Ubiquinol. S-Adenosyl-L-methionine + 3-Demethylubiquinol <=> S-Adenosyl-L-homocysteine + Ubiquinol (R12657, EC 2.1.1.64). Catalysed by 2-polyprenyl-6-hydroxyphenyl methylase / 3-demethylubiquinone-9 3-methyltransferase: ubiG.

Reaction sequence 4:
(1) L-Glutamyl-tRNA(Glu) => (S)-4-Amino-5-oxopentanoate. Reaction R04109 (hemA), as in step 2 of reaction sequence 1.
(2) (S)-4-Amino-5-oxopentanoate => 5-Aminolevulinate. Reaction R02272 (hemL), as in step 3 of reaction sequence 1.
(3) 5-Aminolevulinate => Porphobilinogen. Reaction R00036 (hemB), as in step 4 of reaction sequence 1.
(4) Porphobilinogen => Hydroxymethylbilane. Reaction R00084 (hemC), as in step 5 of reaction sequence 1.
(5) Hydroxymethylbilane => Uroporphyrinogen III. Reaction R03165 (KUA23_30330), as in step 6 of reaction sequence 1.
(6) Uroporphyrinogen III => Precorrin 2. 2 S-Adenosyl-L-methionine + Uroporphyrinogen III <=> 2 S-Adenosyl-L-homocysteine + Precorrin 2 (R03194, EC 2.1.1.107). Catalysed by uroporphyrin-III C-methyltransferase / precorrin-2 dehydrogenase / sirohydrochlorin ferrochelatase: cysG (KUA23_17910); uroporphyrin-III C-methyltransferase: cobA (KUA23_22475); uroporphyrin-III C-methyltransferase: KUA23_30325.
(7) Precorrin 2 => Sirohydrochlorin. Precorrin 2 + NAD+ <=> Sirohydrochlorin + NADH + H+ (R03947, EC 1.3.1.76). Catalysed by uroporphyrin-III C-methyltransferase / precorrin-2 dehydrogenase / sirohydrochlorin ferrochelatase: cysG.
(8) Sirohydrochlorin => Siroheme. Siroheme + 2 H+ <=> Fe2+ + Sirohydrochlorin (R02864, EC 4.99.1.4). Catalysed by uroporphyrin-III C-methyltransferase / precorrin-2 dehydrogenase / sirohydrochlorin ferrochelatase: cysG.

Reaction sequence 5:
(1) D-Erythrose 4-phosphate <=> 4-Phospho-D-erythronate. D-Erythrose 4-phosphate + NAD+ + H2O <=> 4-Phospho-D-erythronate + NADH + H+ (R01825, EC 1.2.1.72). Catalysed by D-erythrose 4-phosphate dehydrogenase: epd (KUA23_27920).
(2) 4-Phospho-D-erythronate <=> 2-Oxo-3-hydroxy-4-phosphobutanoate. 4-Phospho-D-erythronate + NAD+ <=> 2-Oxo-3-hydroxy-4-phosphobutanoate + NADH + H+ (R04210, EC 1.1.1.290). Catalysed by erythronate-4-phosphate dehydrogenase: pdxB (KUA23_07835).
(3) 2-Oxo-3-hydroxy-4-phosphobutanoate <=> O-Phospho-4-hydroxy-L-threonine. O-Phospho-4-hydroxy-L-threonine + 2-Oxoglutarate <=> 2-Oxo-3-hydroxy-4-phosphobutanoate + L-Glutamate (R05085, EC 2.6.1.52). Catalysed by phosphoserine aminotransferase: serC (KUA23_08500).
(4) O-Phospho-4-hydroxy-L-threonine => 2-Amino-3-oxo-4-phosphonooxybutyrate. O-Phospho-4-hydroxy-L-threonine + NAD+ <=> 2-Amino-3-oxo-4-phosphonooxybutyrate + NADH + H+ (R05681, EC 1.1.1.262). Catalysed by 4-hydroxythreonine-4-phosphate dehydrogenase: pdxA (KUA23_27270).
(5) 2-Amino-3-oxo-4-phosphonooxybutyrate => 3-Amino-2-oxopropyl phosphate. 2-Amino-3-oxo-4-phosphonooxybutyrate <=> 3-Amino-2-oxopropyl phosphate + CO2 (R07406, EC 1.1.1.262). Catalysed by 4-hydroxythreonine-4-phosphate dehydrogenase: pdxA.
(6) 3-Amino-2-oxopropyl phosphate => Pyridoxine phosphate. 3-Amino-2-oxopropyl phosphate + 1-Deoxy-D-xylulose 5-phosphate <=> Pyridoxine phosphate + Orthophosphate + 2 H2O (R05838, EC 2.6.99.2). Catalysed by pyridoxine 5-phosphate synthase: pdxJ (KUA23_05535).
(7) Pyridoxine phosphate => Pyridoxal phosphate. Pyridoxine phosphate + Oxygen <=> Hydrogen peroxide + Pyridoxal phosphate (R00278, EC 1.4.3.5). Catalysed by pyridoxamine 5'-phosphate oxidase: pdxH (KUA23_06750), pdxH (KUA23_17205).

Reaction sequence 6 (genes listed for only part of it):
(1) GTP => 2,5-Diamino-6-(5-phospho-D-ribosylamino)pyrimidin-4(3H)-one. GTP + 4 H2O <=> Formate + 2,5-Diamino-6-(5-phospho-D-ribosylamino)pyrimidin-4(3H)-one + 2 Orthophosphate (R00425, EC 3.5.4.25). Catalysed by GTP cyclohydrolase II: ribA (KUA23_26660); 3,4-dihydroxy 2-butanone 4-phosphate synthase / GTP cyclohydrolase II: ribBA (KUA23_18735), ribBA (KUA23_26685).
(2) 2,5-Diamino-6-(5-phospho-D-ribosylamino)pyrimidin-4(3H)-one => 5-Amino-6-(5'-phosphoribosylamino)uracil. 2,5-Diamino-6-(5-phospho-D-ribosylamino)pyrimidin-4(3H)-one + H2O <=> 5-Amino-6-(5'-phosphoribosylamino)uracil + Ammonia (R03459, EC 3.5.4.26). Catalysed by diaminohydroxyphosphoribosylaminopyrimidine deaminase / 5-amino-6-(5-phosphoribosylamino)uracil reductase: ribD (KUA23_26695).
(3) 5-Amino-6-(5'-phosphoribosylamino)uracil => 5-Amino-6-(5'-phospho-D-ribitylamino)uracil. 5-Amino-6-(5'-phospho-D-ribitylamino)uracil + NADP+ <=> 5-Amino-6-(5'-phosphoribosylamino)uracil + NADPH + H+ (R03458, EC 1.1.1.193). Catalysed by diaminohydroxyphosphoribosylaminopyrimidine deaminase / 5-amino-6-(5-phosphoribosylamino)uracil reductase: ribD.
(4) 5-Amino-6-(5'-phospho-D-ribitylamino)uracil => 5-Amino-6-(1-D-ribitylamino)uracil. Reaction R07280.
(5) New starting compound: D-Ribulose 5-phosphate => L-3,4-Dihydroxybutan-2-one 4-phosphate. D-Ribulose 5-phosphate <=> L-3,4-Dihydroxybutan-2-one 4-phosphate + Formate (R07281, EC 4.1.99.12). Catalysed by 3,4-dihydroxy 2-butanone 4-phosphate synthase: ribB (KUA23_14605); 3,4-dihydroxy 2-butanone 4-phosphate synthase / GTP cyclohydrolase II: ribBA.
(6) 5-Amino-6-(1-D-ribitylamino)uracil + L-3,4-Dihydroxybutan-2-one 4-phosphate => 6,7-Dimethyl-8-(D-ribityl)lumazine. Reaction R04457.
(7) 6,7-Dimethyl-8-(D-ribityl)lumazine => Riboflavin. Reaction R00066.
(8) Riboflavin => FMN. ATP + Riboflavin <=> ADP + FMN (R00549, EC 2.7.1.26). Catalysed by riboflavin kinase / FMN adenylyltransferase: ribF (KUA23_04055).
(9) FMN => FAD. ATP + FMN <=> Diphosphate + FAD (R00161, EC 2.7.7.2). Catalysed by riboflavin kinase / FMN adenylyltransferase: ribF.

Reaction sequence 7:
(1) L-Aspartate => Iminoaspartate. L-Aspartate + Oxygen <=> Iminoaspartate + Hydrogen peroxide (R00481, EC 1.4.3.16). Catalysed by L-aspartate oxidase: nadB (KUA23_07355).
(2) Iminoaspartate => Quinolinate. Quinolinate + 2 H2O + Orthophosphate <=> Iminoaspartate + Glycerone phosphate (R04292, EC 2.5.1.72). Catalysed by quinolinate synthase: nadA (KUA23_24055).
(3) Quinolinate => Nicotinate D-ribonucleotide. Nicotinate D-ribonucleotide + Diphosphate + CO2 <=> Quinolinate + 5-Phospho-alpha-D-ribose 1-diphosphate (R03348, EC 2.4.2.19). Catalysed by nicotinate-nucleotide pyrophosphorylase (carboxylating): nadC (KUA23_04220).
(4) Nicotinate D-ribonucleotide => Deamino-NAD+. ATP + Nicotinate D-ribonucleotide <=> Diphosphate + Deamino-NAD+ (R03005, EC 2.7.7.18). Catalysed by nicotinate-nucleotide adenylyltransferase: nadD (KUA23_26435).
(5) Deamino-NAD+ => NAD+. ATP + Deamino-NAD+ + Ammonia <=> AMP + Diphosphate + NAD+ (R00189, EC 6.3.1.5). Catalysed by NAD+ synthase: nadE (KUA23_02790), nadE (KUA23_11415).

Reaction sequence 8:
(1) IMP => N6-(1,2-Dicarboxyethyl)-AMP. GTP + IMP + L-Aspartate <=> GDP + Orthophosphate + N6-(1,2-Dicarboxyethyl)-AMP (R01135, EC 6.3.4.4). Catalysed by adenylosuccinate synthase: KUA23_02680.
(2) N6-(1,2-Dicarboxyethyl)-AMP => AMP. N6-(1,2-Dicarboxyethyl)-AMP <=> Fumarate + AMP (R01083, EC 4.3.2.2). Catalysed by adenylosuccinate lyase: purB (KUA23_17995).
(3) AMP => ADP. ATP + AMP <=> 2 ADP (R00127, EC 2.7.4.3). Catalysed by adenylate kinase: adk (KUA23_06280).
(4) ADP => ATP. ATP + NDP <=> ADP + Nucleoside triphosphate (R00331, EC 2.7.4.6). Catalysed by nucleoside-diphosphate kinase: ndk (KUA23_24825).

Reaction sequence 9 (genes listed for only part of it):
(1) Pantothenate => D-4'-Phosphopantothenate. Reaction R03018.
(2) D-4'-Phosphopantothenate => (R)-4'-Phosphopantothenoyl-L-cysteine. CTP + D-4'-Phosphopantothenate + L-Cysteine <=> CMP + Diphosphate + (R)-4'-Phosphopantothenoyl-L-cysteine (R04231, EC 6.3.2.5). Catalysed by phosphopantothenoylcysteine decarboxylase / phosphopantothenate---cysteine ligase: coaBC (KUA23_29275).
(3) (R)-4'-Phosphopantothenoyl-L-cysteine => Pantetheine 4'-phosphate. (R)-4'-Phosphopantothenoyl-L-cysteine <=> Pantetheine 4'-phosphate + CO2 (R03269, EC 4.1.1.36). Catalysed by phosphopantothenoylcysteine decarboxylase / phosphopantothenate---cysteine ligase: coaBC.
(4) Pantetheine 4'-phosphate => Dephospho-CoA. ATP + Pantetheine 4'-phosphate <=> Diphosphate + Dephospho-CoA (R03035, EC 2.7.7.3). Catalysed by pantetheine-phosphate adenylyltransferase: coaD (KUA23_28325).
(5) Dephospho-CoA => CoA. ATP + Dephospho-CoA <=> ADP + CoA (R00130, EC 2.7.1.24). Catalysed by dephospho-CoA kinase: coaE (KUA23_04185).

Reaction sequence 10 (genes listed for only part of it):
(1) Pimeloyl-[acyl-carrier protein] => 8-Amino-7-oxononanoate. Pimeloyl-[acyl-carrier protein] + L-Alanine <=> 8-Amino-7-oxononanoate + Acyl-carrier protein + CO2 (R10124, EC 2.3.1.47). Catalysed by 8-amino-7-oxononanoate synthase: bioF (KUA23_27470).
(2) New starting compound: Pimeloyl-CoA => 8-Amino-7-oxononanoate. Pimeloyl-CoA + L-Alanine <=> 8-Amino-7-oxononanoate + CoA + CO2 (R03210, EC 2.3.1.47). Catalysed by 8-amino-7-oxononanoate synthase: bioF.
(3) 8-Amino-7-oxononanoate => 7,8-Diaminononanoate. Reaction R03231.
(4) 7,8-Diaminononanoate => Dethiobiotin. ATP + 7,8-Diaminononanoate + CO2 <=> ADP + Orthophosphate + Dethiobiotin (R03182, EC 6.3.3.3). Catalysed by dethiobiotin synthetase: bioD (KUA23_27455).
(5) Dethiobiotin => Biotin. Dethiobiotin + Sulfur donor + 2 S-Adenosyl-L-methionine + 2 e- + 2 H+ <=> Biotin + 2 L-Methionine + 2 5'-Deoxyadenosine (R01078, EC 2.8.1.6). Catalysed by biotin synthase: bioB (KUA23_27475).

Reaction sequence 11:
(1) Octanoyl-[acp] => [Lipoyl-carrier protein E2]-N6-octanoyl-L-lysine. Octanoyl-[acp] + Lipoyl-carrier protein E2 <=> [Lipoyl-carrier protein E2]-N6-octanoyl-L-lysine + Acyl-carrier protein (R12427, EC 2.3.1.181). Catalysed by lipoyl(octanoyl) transferase: lipB (KUA23_26390).
(2) [Lipoyl-carrier protein E2]-N6-octanoyl-L-lysine => Enzyme N6-(dihydrolipoyl)lysine. [Lipoyl-carrier protein E2]-N6-octanoyl-L-lysine + [Fe-S] cluster scaffold protein carrying a [4Fe-4S]2+ cluster + 2 S-Adenosyl-L-methionine + 2 Reduced [2Fe-2S] ferredoxin + 8 H+ <=> Enzyme N6-(dihydrolipoyl)lysine + [Fe-S] cluster scaffold protein + 2 Hydrogen sulfide + 4 Fe2+ + 2 L-Methionine + 2 5'-Deoxyadenosine + 2 Oxidized [2Fe-2S] ferredoxin (R12423, EC 2.8.1.8). Catalysed by lipoyl synthase: lipA (KUA23_26385).
(3) From the substrate of step 1: Octanoyl-[acp] => [Glycine cleavage system H]-N6-octanoyl-L-lysine. Octanoyl-[acp] + Glycine cleavage system H <=> [Glycine cleavage system H]-N6-octanoyl-L-lysine + Acyl-carrier protein (R12428, EC 2.3.1.181). Catalysed by lipoyl(octanoyl) transferase: lipB.
(4) [Glycine cleavage system H]-N6-octanoyl-L-lysine => Dihydrolipoylprotein. [Glycine cleavage system H]-N6-octanoyl-L-lysine + [Fe-S] cluster scaffold protein carrying a [4Fe-4S]2+ cluster + 2 S-Adenosyl-L-methionine + 2 Reduced [2Fe-2S] ferredoxin + 8 H+ <=> Dihydrolipoylprotein + [Fe-S] cluster scaffold protein + 2 Hydrogen sulfide + 4 Fe2+ + 2 L-Methionine + 2 5'-Deoxyadenosine + 2 Oxidized [2Fe-2S] ferredoxin (R12424, EC 2.8.1.8). Catalysed by lipoyl synthase: lipA.

Reaction sequence 12:
(1) L-Glutamate => gamma-L-Glutamyl-L-cysteine. ATP + L-Glutamate + L-Cysteine <=> ADP + Orthophosphate + gamma-L-Glutamyl-L-cysteine (R00894, EC 6.3.2.2). Catalysed by glutamate---cysteine ligase: gshA (KUA23_01225).
(2) gamma-L-Glutamyl-L-cysteine => Glutathione. ATP + gamma-L-Glutamyl-L-cysteine + Glycine <=> ADP + Orthophosphate + Glutathione (R00497, EC 6.3.2.3). Catalysed by glutathione synthase: gshB (KUA23_28140).

Reaction sequence 13:
(1) Uroporphyrinogen III => Precorrin 2. Reaction R03194 (cysG, cobA, KUA23_30325), as in step 6 of reaction sequence 4.
(2) Precorrin 2 => Precorrin 3A. S-Adenosyl-L-methionine + Precorrin 2 <=> S-Adenosyl-L-homocysteine + Precorrin 3A + H+ (R03948, EC 2.1.1.130). Catalysed by precorrin-2/cobalt-factor-2 C20-methyltransferase: KUA23_03175.
(3) Precorrin 3A => Precorrin 3B. Precorrin 3A + Oxygen + NADH + H+ <=> Precorrin 3B + NAD+ + H2O (R05217, EC 1.14.13.83). Catalysed by precorrin-3B synthase: cobG (KUA23_03165).
(4) Precorrin 3B => Precorrin 4. S-Adenosyl-L-methionine + Precorrin 3B <=> S-Adenosyl-L-homocysteine + Precorrin 4 (R05180, EC 2.1.1.131). Catalysed by cobalt-precorrin 5A hydrolase / cobalt-factor III methyltransferase / precorrin-3B C17-methyltransferase: cobJ (KUA23_03180).
(5) Precorrin 4 => Precorrin 5. S-Adenosyl-L-methionine + Precorrin 4 <=> S-Adenosyl-L-homocysteine + Precorrin 5 (R05181, EC 2.1.1.133). Catalysed by precorrin-4/cobalt-precorrin-4 C11-methyltransferase: cobM (KUA23_12480).
(6) Precorrin 5 => Precorrin 6X. Precorrin 6X + Acetate + S-Adenosyl-L-homocysteine <=> Precorrin 5 + S-Adenosyl-L-methionine + H2O (R05219, EC 2.1.1.152). Catalysed by precorrin-6A synthase: cobF (KUA23_11260).
(7) Precorrin 6X => Precorrin 6Y. Precorrin 6Y + NADP+ <=> Precorrin 6X + NADPH + H+ (R05150, EC 1.3.1.54). Catalysed by precorrin-6A/cobalt-precorrin-6A reductase: KUA23_03155.
(8) Precorrin 6Y => Precorrin 8X. 2 S-Adenosyl-L-methionine + Precorrin 6Y <=> 2 S-Adenosyl-L-homocysteine + Precorrin 8X + CO2 (R05149, EC 2.1.1.132). Catalysed by precorrin-6B C5,15-methyltransferase / cobalt-precorrin-6B C5,C15-methyltransferase: cbiE (KUA23_03160).
(9) Precorrin 8X <=> Hydrogenobyrinate (R05177, EC 5.4.99.61). Catalysed by precorrin-8X/cobalt-precorrin-8 methylmutase: KUA23_03170.
(10) Hydrogenobyrinate => Hydrogenobyrinate a,c diamide. Hydrogenobyrinate + 2 L-Glutamine + 2 ATP + 2 H2O <=> Hydrogenobyrinate a,c diamide + 2 Orthophosphate + 2 L-Glutamate + 2 ADP (R05224, EC 6.3.5.9). Catalysed by cobyrinic acid a,c-diamide synthase: KUA23_21890.

The pathway described above: Biosynthesis of cofactors - Pseudomonas pergaminensis
KEGG pathway ppeg01240
Class: Pathway map
